Teichoic acid biosynthesis - Pseudomonas sp. UW4
KEGG pathway ppuu00552
Organism: Pseudomonas sp. UW4 (Prokaryotes > Bacteria > other Gammaproteobacteria > Pseudomonas)
The steps and any description are KEGG's general ones. This genome's genes are matched to them by orthology.
Class: Metabolism > Glycan biosynthesis and metabolism

Teichoic acids (TAs) are a class of cell surface glycopolymers found in the cell wall of Gram-positive bacteria. They are anionic polymers consisting of glycerol phosphate (GroP) or ribitol phosphate (RboP) repeat units linked by phosphodiester bonds. There are two types of teichoic acids: wall teichoic acid (WTA), which is attached to peptidoglycan by a disaccharide linkage unit, and lipoteichoic acid (LTA), which is attached to the plasma membrane by the Glc-DAG anchor. The repat units of both WTA and LTA may further be modified by glycosyl residues and/or D-alanine esters, generating structural variations.

Reactions:
* di-trans,poly-cis-Undecaprenyl diphosphate => di-trans,poly-cis-Undecaprenyl phosphate. di-trans,poly-cis-Undecaprenyl diphosphate + H2O <=> di-trans,poly-cis-Undecaprenyl phosphate + Orthophosphate (R05627, EC 3.6.1.27). Catalysed by undecaprenyl-diphosphatase: uppP (PputUW4_02492).
* CDP-glycerol + 4-O-[(2R)-1-Glycerophospho]-N-acetyl-beta-D-mannosaminyl-(1->4)-N-acetyl-alpha-D-glucosaminyl-diphospho-ditrans,octacis-undecaprenol => (GlcNAc)1 (Gro)2 (ManNAc)1 (P)2 (PP-Und)1. CDP-glycerol + 4-O-[(2R)-1-Glycerophospho]-N-acetyl-beta-D-mannosaminyl-(1->4)-N-acetyl-alpha-D-glucosaminyl-diphospho-ditrans,octacis-undecaprenol <=> CMP + G13172 (R12868, EC 2.7.8.45). Catalysed by teichoic acid glycerol-phosphate transferase: PputUW4_03542.
* UDP-N-acetyl-alpha-D-glucosamine => UDP-2-acetamido-4-dehydro-2,6-dideoxyglucose. UDP-N-acetyl-alpha-D-glucosamine <=> UDP-2-acetamido-4-dehydro-2,6-dideoxyglucose + H2O (R10266, EC 4.2.1.135). Catalysed by UDP-N-acetylglucosamine 4,6-dehydratase: capD2 (PputUW4_01380).
